One subsystem of AGORA2 Staphylococcus epidermidis NIHLM015, a genome-scale metabolic model of Staphylococcus epidermidis NIHLM015, version 2.01: 3 reactions and 8 genes.

1. Glycodeoxycholate hydrolysis by bile salt hydrolase (EC 3.5.1.24)
   Glycodeoxycholic Acid + Water -> deoxycholic acid + Glycine + proton  (extracellular space)
   Genes: WP_002490843.1 or WP_002447730.1 or WP_002502080.1 or HMPREF9978_RS09140

2. rxn03289
   3alpha,7alpha,12alpha,24-Tetrahydroxy-5beta-cholestanoyl-CoA + Nicotinamide adenine dinucleotide <-> 3alpha,7alpha,12alpha-trihydroxy-24-oxo-5beta-cholestan-26-oyl-CoA(4-) + proton + Nicotinamide adenine dinucleotide - reduced  (cytosol)
   Genes: HMPREF9978_RS03255 or WP_002487582.1 or HMPREF9978_RS01535 or HMPREF9978_RS00925

3. Taurodeoxycholate hydrolysis by bile salt hydrolase (EC 3.5.1.24)
   Water + Taurodeoxycholic acid -> deoxycholic acid + Taurine  (extracellular space)
   Genes: WP_002490843.1 or WP_002447730.1 or HMPREF9978_RS09140 or WP_002502080.1

Genes: WP_002490843.1, WP_002447730.1, WP_002502080.1, HMPREF9978_RS09140, HMPREF9978_RS03255, WP_002487582.1, HMPREF9978_RS01535, HMPREF9978_RS00925

Subsystem: Bile acid metabolism